Psychrobacter_sp__A19_bc63__testmultiplegenomes_RAST_fbamodel_SEED_model (TheMEMOLab/SalmonMicrobialGenomeAtlas_SMGA): Purine metabolism
Organism: Psychrobacter sp.
62 reactions and 65 genes.
The model file names no subsystems; reactions are grouped by the subsystem or pathway that their identifiers have in BiGG, VMH, KEGG or MetaCyc, so a group may be only a fragment of its pathway.

1. ATP:AMP phosphotransferase (rxn00097_c0), EC 2.7.4.3
   ATP + AMP + H+ <-> 2 ADP  (cytosol_0)
   Genes: Psychrobacter_sp._A19_bc63__testmultiplegenomes.RAST.CDS.997

2. ATP:sulfate adenylyltransferase (rxn00379_c0), EC 2.7.7.4
   ATP + Sulfate <-> PPi + APS  (cytosol_0)
   Genes: Psychrobacter_sp._A19_bc63__testmultiplegenomes.RAST.CDS.1650 or Psychrobacter_sp._A19_bc63__testmultiplegenomes.RAST.CDS.3709 or Psychrobacter_sp._A19_bc63__testmultiplegenomes.RAST.CDS.3710

3. ATP:adenylylsulfate 3'-phosphotransferase (rxn00361_c0), EC 2.7.1.25
   ATP + APS -> ADP + 3-phosphoadenylylsulfate + H+  (cytosol_0)
   Genes: Psychrobacter_sp._A19_bc63__testmultiplegenomes.RAST.CDS.10 or Psychrobacter_sp._A19_bc63__testmultiplegenomes.RAST.CDS.9

4. hypoxanthine NAD plus oxidoreductase (rxn01297_c0), EC 1.17.1.4
   H2O + NAD + HYXN <-> NADH + H+ + XAN  (cytosol_0)
   Genes: (Psychrobacter_sp._A19_bc63__testmultiplegenomes.RAST.CDS.1976 or Psychrobacter_sp._A19_bc63__testmultiplegenomes.RAST.CDS.1975) or Psychrobacter_sp._A19_bc63__testmultiplegenomes.RAST.CDS.2631 or (Psychrobacter_sp._A19_bc63__testmultiplegenomes.RAST.CDS.1978 or Psychrobacter_sp._A19_bc63__testmultiplegenomes.RAST.CDS.1977) or (Psychrobacter_sp._A19_bc63__testmultiplegenomes.RAST.CDS.1977 or Psychrobacter_sp._A19_bc63__testmultiplegenomes.RAST.CDS.1978)

5. xanthine:NAD+ oxidoreductase (rxn01522_c0), EC 1.1.1.204, 1.17.1.4
   H2O + NAD + XAN -> NADH + H+ + Urate  (cytosol_0)
   Genes: Psychrobacter_sp._A19_bc63__testmultiplegenomes.RAST.CDS.2631 or ((Psychrobacter_sp._A19_bc63__testmultiplegenomes.RAST.CDS.1976 or Psychrobacter_sp._A19_bc63__testmultiplegenomes.RAST.CDS.1975) and (Psychrobacter_sp._A19_bc63__testmultiplegenomes.RAST.CDS.1978 or Psychrobacter_sp._A19_bc63__testmultiplegenomes.RAST.CDS.1977) and (Psychrobacter_sp._A19_bc63__testmultiplegenomes.RAST.CDS.1978 or Psychrobacter_sp._A19_bc63__testmultiplegenomes.RAST.CDS.1977))

6. XTP pyrophosphohydrolase (rxn01962_c0), EC 3.6.1.-, 3.6.1.19, 3.6.1.66
   H2O + XTP -> PPi + 2 H+ + XMP  (cytosol_0)
   Genes: Psychrobacter_sp._A19_bc63__testmultiplegenomes.RAST.CDS.3034

7. Xanthosine-5'-phosphate:L-glutamine amido-ligase (AMP-forming) (rxn00917_c0), EC 6.3.5.2
   H2O + ATP + L-Glutamine + XMP -> PPi + AMP + L-Glutamate + 3 H+ + GMP  (cytosol_0)
   Genes: Psychrobacter_sp._A19_bc63__testmultiplegenomes.RAST.CDS.3541 or Psychrobacter_sp._A19_bc63__testmultiplegenomes.RAST.CDS.3541

8. Guanosine 5'-monophosphate phosphohydrolase (rxn00913_c0), EC 3.1.3.5
   H2O + GMP -> Phosphate + Guanosine  (cytosol_0)
   Genes: (Psychrobacter_sp._A19_bc63__testmultiplegenomes.RAST.CDS.2448 or Psychrobacter_sp._A19_bc63__testmultiplegenomes.RAST.CDS.2447) or Psychrobacter_sp._A19_bc63__testmultiplegenomes.RAST.CDS.3065 or Psychrobacter_sp._A19_bc63__testmultiplegenomes.RAST.CDS.105

9. ATP GMP phosphotransferase (rxn00239_c0), EC 2.7.4.8
   ATP + H+ + GMP <-> ADP + GDP  (cytosol_0)
   Genes: Psychrobacter_sp._A19_bc63__testmultiplegenomes.RAST.CDS.2719

10. Xanthosine 5'-phosphate phosphohydrolase (rxn01961_c0), EC 3.1.3.5
   H2O + XMP -> Phosphate + Xanthosine  (cytosol_0)
   Genes: (Psychrobacter_sp._A19_bc63__testmultiplegenomes.RAST.CDS.2448 or Psychrobacter_sp._A19_bc63__testmultiplegenomes.RAST.CDS.2447) or Psychrobacter_sp._A19_bc63__testmultiplegenomes.RAST.CDS.3065 or Psychrobacter_sp._A19_bc63__testmultiplegenomes.RAST.CDS.105

11. IMP:NAD+ oxidoreductase (rxn00834_c0), EC 1.1.1.205
   H2O + NAD + IMP <-> NADH + H+ + XMP  (cytosol_0)
   Genes: Psychrobacter_sp._A19_bc63__testmultiplegenomes.RAST.CDS.1421 or Psychrobacter_sp._A19_bc63__testmultiplegenomes.RAST.CDS.1422

12. guanosine 3 5 bisdiphosphate 3 diphosphohydrolase (rxn00242_c0), EC 3.1.7.2
   H2O + Guanosine 3',5'-bis(diphosphate) -> PPi + GDP  (cytosol_0)
   Genes: Psychrobacter_sp._A19_bc63__testmultiplegenomes.RAST.CDS.2722

13. ATP GDP phosphotransferase (rxn00237_c0), EC 2.7.4.6
   ATP + GDP <-> ADP + GTP  (cytosol_0)
   Genes: Psychrobacter_sp._A19_bc63__testmultiplegenomes.RAST.CDS.2462

14. Adenosine 5'-monophosphate phosphohydrolase (rxn00132_c0), EC 3.1.3.5
   H2O + AMP -> Phosphate + Adenosine  (cytosol_0)
   Genes: (Psychrobacter_sp._A19_bc63__testmultiplegenomes.RAST.CDS.2447 or Psychrobacter_sp._A19_bc63__testmultiplegenomes.RAST.CDS.2448) or Psychrobacter_sp._A19_bc63__testmultiplegenomes.RAST.CDS.3065

15. Adenosine aminohydrolase (rxn01137_c0), EC 3.5.4.4
   H2O + H+ + Adenosine -> NH3 + Inosine  (cytosol_0)
   Genes: Psychrobacter_sp._A19_bc63__testmultiplegenomes.RAST.CDS.531

16. ATP:adenosine 5'-phosphotransferase (rxn00134_c0), EC 2.7.1.20, 2.7.1.74
   Adenosine + ATP -> H+ + ADP + AMP  (cytosol_0)
   Genes: unknown gene

17. P1 P4 bis5 adenosyl tetraphosphate nucleotidebisphosphohydrolase (rxn00095_c0), EC 3.6.1.41
   H2O + AppppA -> 2 ADP  (cytosol_0)
   Genes: Psychrobacter_sp._A19_bc63__testmultiplegenomes.RAST.CDS.1541

18. ATP IDP phosphotransferase (rxn00515_c0), EC 2.7.4.6
   ATP + IDP <-> ADP + ITP  (cytosol_0)
   Genes: Psychrobacter_sp._A19_bc63__testmultiplegenomes.RAST.CDS.2462

19. Inosine 5'-triphosphate pyrophosphohydrolase (rxn00514_c0), EC 3.6.1.-, 3.6.1.19, 3.6.1.8
   H2O + ITP -> PPi + 2 H+ + IMP  (cytosol_0)
   Genes: Psychrobacter_sp._A19_bc63__testmultiplegenomes.RAST.CDS.3034

20. IMP:L-aspartate ligase (GDP-forming) (rxn00838_c0), EC 6.3.4.4
   GTP + L-Aspartate + IMP -> Phosphate + GDP + 2 H+ + Adenylosuccinate  (cytosol_0)
   Genes: Psychrobacter_sp._A19_bc63__testmultiplegenomes.RAST.CDS.2465 or Psychrobacter_sp._A19_bc63__testmultiplegenomes.RAST.CDS.2464

21. N6 1 2 dicarboxyethylAMP AMP lyase fumarate forming (rxn00800_c0), EC 4.3.2.2
   Adenylosuccinate <-> AMP + Fumarate  (cytosol_0)
   Genes: Psychrobacter_sp._A19_bc63__testmultiplegenomes.RAST.CDS.1968 or Psychrobacter_sp._A19_bc63__testmultiplegenomes.RAST.CDS.1968

22. 1 5 Phosphoribosyl 5 amino 4 N succinocarboxamide imidazole AMP lyase (rxn03136_c0), EC 4.3.2.2
   SAICAR <-> H+ + Fumarate + AICAR  (cytosol_0)
   Genes: Psychrobacter_sp._A19_bc63__testmultiplegenomes.RAST.CDS.1968

23. 1 5 Phosphoribosyl 5 amino 4 imidazolecarboxamide pyrophosphate phosphoribosyltransferase (rxn03039_c0), EC 2.4.2.7
   PPi + H+ + AICAR <-> PRPP + 5-Amino-4-imidazolecarboxyamide  (cytosol_0)
   Genes: Psychrobacter_sp._A19_bc63__testmultiplegenomes.RAST.CDS.1881

24. IMP diphosphate phospho D ribosyltransferase (rxn00836_c0), EC 2.4.2.8
   PRPP + HYXN -> PPi + H+ + IMP  (cytosol_0)
   Genes: Psychrobacter_sp._A19_bc63__testmultiplegenomes.RAST.CDS.1739

25. Inosine 5'-monophosphate phosphohydrolase (rxn00831_c0), EC 3.1.3.5, 3.1.3.99
   H2O + IMP -> Phosphate + Inosine  (cytosol_0)
   Genes: (Psychrobacter_sp._A19_bc63__testmultiplegenomes.RAST.CDS.2447 or Psychrobacter_sp._A19_bc63__testmultiplegenomes.RAST.CDS.2448) or Psychrobacter_sp._A19_bc63__testmultiplegenomes.RAST.CDS.3065 or Psychrobacter_sp._A19_bc63__testmultiplegenomes.RAST.CDS.105

26. IMP 1,2-hydrolase (decyclizing) (rxn00832_c0), EC 2.1.2.3, 3.5.4.10
   H2O + IMP <-> FAICAR  (cytosol_0)
   Genes: Psychrobacter_sp._A19_bc63__testmultiplegenomes.RAST.CDS.2260

27. 10 Formyltetrahydrofolate 5 phosphoribosyl 5 amino 4 imidazolecarboxamide formyltransferase (rxn03137_c0), EC 2.1.2.3
   10-Formyltetrahydrofolate + AICAR <-> Tetrahydrofolate + FAICAR  (cytosol_0)
   Genes: Psychrobacter_sp._A19_bc63__testmultiplegenomes.RAST.CDS.2260

28. 10 Formyltetrahydrofolate 5 phosphoribosylglycinamide formyltransferase (rxn03004_c0), EC 2.1.2.2
   10-Formyltetrahydrofolate + GAR <-> H+ + Tetrahydrofolate + N-Formyl-GAR  (cytosol_0)
   Genes: Psychrobacter_sp._A19_bc63__testmultiplegenomes.RAST.CDS.2513

29. 5 Phosphoribosylformylglycinamide L glutamine amido ligase ADP forming (rxn03084_c0), EC 6.3.5.3
   H2O + ATP + L-Glutamine + N-Formyl-GAR -> ADP + Phosphate + L-Glutamate + H+ + 5'-Phosphoribosylformylglycinamidine  (cytosol_0)
   Genes: (Psychrobacter_sp._A19_bc63__testmultiplegenomes.RAST.CDS.154 or Psychrobacter_sp._A19_bc63__testmultiplegenomes.RAST.CDS.158 or Psychrobacter_sp._A19_bc63__testmultiplegenomes.RAST.CDS.155) and (Psychrobacter_sp._A19_bc63__testmultiplegenomes.RAST.CDS.154 or Psychrobacter_sp._A19_bc63__testmultiplegenomes.RAST.CDS.158 or Psychrobacter_sp._A19_bc63__testmultiplegenomes.RAST.CDS.155)

30. 2 Formamido N1 5 phosphoribosylacetamidine cyclo ligase ADP forming (rxn02937_c0), EC 6.3.3.1
   ATP + 5'-Phosphoribosylformylglycinamidine -> ADP + Phosphate + H+ + AIR  (cytosol_0)
   Genes: Psychrobacter_sp._A19_bc63__testmultiplegenomes.RAST.CDS.2512 or Psychrobacter_sp._A19_bc63__testmultiplegenomes.RAST.CDS.2511

31. 5 amino 1 5 phospho D ribosylimidazole carbon dioxide ligase ADP forming (rxn05114_c0), EC 6.3.4.18
   ATP + H2CO3 + AIR -> ADP + Phosphate + H+ + 5-phosphoribosyl-5-carboxyaminoimidazole  (cytosol_0)
   Genes: Psychrobacter_sp._A19_bc63__testmultiplegenomes.RAST.CDS.292

32. 5-carboxyamino-1-(5-phospho-D-ribosyl)imidazole carboxymutase (rxn05115_c0), EC 5.4.99.18
   5-phosphoribosyl-5-carboxyaminoimidazole <-> 5'-Phosphoribosyl-4-carboxy-5-aminoimidazole  (cytosol_0)
   Genes: Psychrobacter_sp._A19_bc63__testmultiplegenomes.RAST.CDS.293

33. 1 5 Phosphoribosyl 5 amino 4 carboxyimidazole L aspartate ligase ADP forming (rxn03147_c0), EC 6.3.2.6
   ATP + L-Aspartate + 5'-Phosphoribosyl-4-carboxy-5-aminoimidazole -> ADP + Phosphate + H+ + SAICAR  (cytosol_0)
   Genes: Psychrobacter_sp._A19_bc63__testmultiplegenomes.RAST.CDS.81

34. AMP diphosphate phospho D ribosyltransferase (rxn00139_c0), EC 2.4.2.7, 2.4.2.8
   PRPP + Adenine -> PPi + AMP + H+  (cytosol_0)
   Genes: Psychrobacter_sp._A19_bc63__testmultiplegenomes.RAST.CDS.1881

35. 5 phosphoribosylamine diphosphate phospho alpha D ribosyltransferase glutamate amidating (rxn00790_c0), EC 2.4.2.14
   H2O + L-Glutamine + PRPP -> PPi + L-Glutamate + H+ + 5-Phosphoribosylamine  (cytosol_0)
   Genes: Psychrobacter_sp._A19_bc63__testmultiplegenomes.RAST.CDS.2026 or Psychrobacter_sp._A19_bc63__testmultiplegenomes.RAST.CDS.2025

36. 5-Phospho-D-ribosylamine:glycine ligase (ADP-forming) (rxn02895_c0), EC 6.3.4.13
   ATP + Glycine + 5-Phosphoribosylamine -> ADP + Phosphate + H+ + GAR  (cytosol_0)
   Genes: Psychrobacter_sp._A19_bc63__testmultiplegenomes.RAST.CDS.1631

37. GMP diphosphate 5 phospho alpha D ribosyltransferase (rxn00915_c0), EC 2.4.2.22, 2.4.2.7, 2.4.2.8
   PRPP + Guanine -> PPi + H+ + GMP  (cytosol_0)
   Genes: Psychrobacter_sp._A19_bc63__testmultiplegenomes.RAST.CDS.1739

38. ADPribose ribophosphohydrolase (rxn00775_c0), EC 3.6.1.-, 3.6.1.13, 3.6.1.21
   H2O + ADPribose -> AMP + 2 H+ + ribose-5-phosphate  (cytosol_0)
   Genes: Psychrobacter_sp._A19_bc63__testmultiplegenomes.RAST.CDS.2996 or Psychrobacter_sp._A19_bc63__testmultiplegenomes.RAST.CDS.2995

39. 2 Deoxyadenosine 5 diphosphate oxidized thioredoxin 2 oxidoreductase (rxn05231_c0), EC 1.17.4.1
   ADP + trdrd -> H2O + dADP + trdox  (cytosol_0)
   Genes: Psychrobacter_sp._A19_bc63__testmultiplegenomes.RAST.CDS.2008 or Psychrobacter_sp._A19_bc63__testmultiplegenomes.RAST.CDS.2003

40. ATP dAMP phosphotransferase (rxn01127_c0), EC 2.7.4.11, 2.7.4.3
   ATP + H+ + dAMP <-> ADP + dADP  (cytosol_0)
   Genes: Psychrobacter_sp._A19_bc63__testmultiplegenomes.RAST.CDS.997

41. ATP dADP phosphotransferase (rxn00839_c0), EC 2.7.4.6
   ATP + dADP <-> ADP + dATP  (cytosol_0)
   Genes: Psychrobacter_sp._A19_bc63__testmultiplegenomes.RAST.CDS.2462

42. ATP GTP 3 diphosphotransferase (rxn00303_c0), EC 2.7.6.5
   ATP + GTP -> AMP + 2 H+ + Guanosine 5'-triphosphate,3'-diphosphate  (cytosol_0)
   Genes: (Psychrobacter_sp._A19_bc63__testmultiplegenomes.RAST.CDS.401 or Psychrobacter_sp._A19_bc63__testmultiplegenomes.RAST.CDS.400 or Psychrobacter_sp._A19_bc63__testmultiplegenomes.RAST.CDS.399) or Psychrobacter_sp._A19_bc63__testmultiplegenomes.RAST.CDS.2722

43. ATP diphosphate lyase cyclizing 3 5 cyclic AMP forming (rxn00065_c0), EC 4.6.1.1
   ATP -> PPi + H+ + cAMP  (cytosol_0)
   Genes: Psychrobacter_sp._A19_bc63__testmultiplegenomes.RAST.CDS.2519

44. Adenosine 3',5'-phosphate 5'-nucleotidohydrolase (rxn00140_c0), EC 3.1.4.17, 3.1.4.53
   H2O + cAMP <-> AMP + H+  (cytosol_0)
   Genes: Psychrobacter_sp._A19_bc63__testmultiplegenomes.RAST.CDS.3234

45. S ureidoglycolate urea lyase glyoxylate forming (rxn00562_c0), EC 4.3.2.3
   Ureidoglycolate <-> Glyoxalate + Urea  (cytosol_0)
   Genes: Psychrobacter_sp._A19_bc63__testmultiplegenomes.RAST.CDS.2598

46. Urea amidohydrolase (rxn00101_c0), EC 3.5.1.5
   H2O + 2 H+ + Urea -> CO2 + 2 NH3  (cytosol_0)
   Genes: (Psychrobacter_sp._A19_bc63__testmultiplegenomes.RAST.CDS.1818 and Psychrobacter_sp._A19_bc63__testmultiplegenomes.RAST.CDS.1812 and Psychrobacter_sp._A19_bc63__testmultiplegenomes.RAST.CDS.1816 and Psychrobacter_sp._A19_bc63__testmultiplegenomes.RAST.CDS.1817) or (Psychrobacter_sp._A19_bc63__testmultiplegenomes.RAST.CDS.1814 and Psychrobacter_sp._A19_bc63__testmultiplegenomes.RAST.CDS.1815)

47. GTP phosphohydrolase (vesicle-releasing) (rxn00241_c0), EC 3.6.1.15, 3.6.1.5, 3.6.5.1
   H2O + GTP -> Phosphate + GDP + H+  (cytosol_0)
   Genes: Psychrobacter_sp._A19_bc63__testmultiplegenomes.RAST.CDS.1001

48. 2'-Deoxyadenosine 5'-monophosphate phosphohydrolase (rxn01507_c0), EC 3.1.3.5
   H2O + dAMP -> Phosphate + Deoxyadenosine  (cytosol_0)
   Genes: Psychrobacter_sp._A19_bc63__testmultiplegenomes.RAST.CDS.3065 or (Psychrobacter_sp._A19_bc63__testmultiplegenomes.RAST.CDS.2448 or Psychrobacter_sp._A19_bc63__testmultiplegenomes.RAST.CDS.2447) or Psychrobacter_sp._A19_bc63__testmultiplegenomes.RAST.CDS.105

49. Deoxyadenosine aminohydrolase (rxn01858_c0), EC 3.5.4.4
   H2O + H+ + Deoxyadenosine -> NH3 + Deoxyinosine  (cytosol_0)
   Genes: Psychrobacter_sp._A19_bc63__testmultiplegenomes.RAST.CDS.531

50. GTP diphosphohydrolase diphosphate forming (rxn00301_c0), EC 3.6.1.19, 3.6.1.8
   H2O + GTP -> PPi + 2 H+ + GMP  (cytosol_0)
   Genes: Psychrobacter_sp._A19_bc63__testmultiplegenomes.RAST.CDS.18

51. 2 Deoxyguanosine 5 diphosphate oxidized thioredoxin 2 oxidoreductase (rxn05233_c0), EC 1.17.4.1
   GDP + trdrd -> H2O + dGDP + trdox  (cytosol_0)
   Genes: Psychrobacter_sp._A19_bc63__testmultiplegenomes.RAST.CDS.3116 or Psychrobacter_sp._A19_bc63__testmultiplegenomes.RAST.CDS.2008 or Psychrobacter_sp._A19_bc63__testmultiplegenomes.RAST.CDS.2003

52. ATP:(d)GMP phosphotransferase (rxn01509_c0), EC 2.7.4.12, 2.7.4.8
   ATP + H+ + dGMP <-> ADP + dGDP  (cytosol_0)
   Genes: Psychrobacter_sp._A19_bc63__testmultiplegenomes.RAST.CDS.2719

53. ATP dGDP phosphotransferase (rxn01353_c0), EC 2.7.4.6
   ATP + dGDP <-> ADP + dGTP  (cytosol_0)
   Genes: Psychrobacter_sp._A19_bc63__testmultiplegenomes.RAST.CDS.2462

54. 2 Deoxyguanosine 5 triphosphate diphosphohydrolase (rxn01351_c0), EC 3.6.1.-, 3.6.1.19
   H2O + dGTP -> PPi + 2 H+ + dGMP  (cytosol_0)
   Genes: Psychrobacter_sp._A19_bc63__testmultiplegenomes.RAST.CDS.18

55. 2'-Deoxyguanosine 5'-monophosphate phosphohydrolase (rxn01445_c0), EC 3.1.3.5
   H2O + dGMP -> Phosphate + Deoxyguanosine  (cytosol_0)
   Genes: Psychrobacter_sp._A19_bc63__testmultiplegenomes.RAST.CDS.105 or (Psychrobacter_sp._A19_bc63__testmultiplegenomes.RAST.CDS.2448 or Psychrobacter_sp._A19_bc63__testmultiplegenomes.RAST.CDS.2447) or Psychrobacter_sp._A19_bc63__testmultiplegenomes.RAST.CDS.3065

56. ATP diphosphohydrolase diphosphate forming (rxn00063_c0), EC 3.6.1.8
   H2O + ATP -> PPi + AMP + 2 H+  (cytosol_0)
   Genes: Psychrobacter_sp._A19_bc63__testmultiplegenomes.RAST.CDS.18

57. 5-Hydroxyisourate amidohydrolase (rxn04453_c0), EC 3.5.2.17
   H2O + 5-Hydroxyisourate -> H+ + 5-Hydroxy-2-oxo-4-ureido-2,5-dihydro-1H-imidazole-5-carboxylate  (cytosol_0)
   Genes: Psychrobacter_sp._A19_bc63__testmultiplegenomes.RAST.CDS.2594

58. rxn04457 (rxn04457_c0)
   5-Hydroxy-2-oxo-4-ureido-2,5-dihydro-1H-imidazole-5-carboxylate -> CO2 + (R)-Allantoin  (cytosol_0)
   Genes: unknown gene

59. 5-hydroxy-2-oxo-4-ureido-2,5-dihydro-1H-imidazole-5-carboxylate carboxy-lyase [(S)-allantoin-forming] (rxn24134_c0), EC 4.1.1.97
   H+ + 5-Hydroxy-2-oxo-4-ureido-2,5-dihydro-1H-imidazole-5-carboxylate -> CO2 + (S)-(+)-allantoin  (cytosol_0)
   Genes: Psychrobacter_sp._A19_bc63__testmultiplegenomes.RAST.CDS.2593

60. Guanine aminohydrolase (rxn01225_c0), EC 3.5.4.3
   H2O + H+ + Guanine -> NH3 + XAN  (cytosol_0)
   Genes: Psychrobacter_sp._A19_bc63__testmultiplegenomes.RAST.CDS.3105 or Psychrobacter_sp._A19_bc63__testmultiplegenomes.RAST.CDS.1973

61. ATP dIDP phosphotransferase (rxn02517_c0), EC 2.7.4.6
   ATP + dIDP <-> ADP + dITP  (cytosol_0)
   Genes: Psychrobacter_sp._A19_bc63__testmultiplegenomes.RAST.CDS.2462

62. 2'-Deoxyinosine-5'-triphosphate pyrophosphohydrolase (rxn02518_c0), EC 3.6.1.-, 3.6.1.19
   H2O + dITP -> PPi + 2 H+ + dIMP  (cytosol_0)
   Genes: Psychrobacter_sp._A19_bc63__testmultiplegenomes.RAST.CDS.3034

Genes: Psychrobacter_sp._A19_bc63__testmultiplegenomes.RAST.CDS.997, Psychrobacter_sp._A19_bc63__testmultiplegenomes.RAST.CDS.1650, Psychrobacter_sp._A19_bc63__testmultiplegenomes.RAST.CDS.3709, Psychrobacter_sp._A19_bc63__testmultiplegenomes.RAST.CDS.3710, Psychrobacter_sp._A19_bc63__testmultiplegenomes.RAST.CDS.1739, Psychrobacter_sp._A19_bc63__testmultiplegenomes.RAST.CDS.1968, Psychrobacter_sp._A19_bc63__testmultiplegenomes.RAST.CDS.1881, Psychrobacter_sp._A19_bc63__testmultiplegenomes.RAST.CDS.1976, Psychrobacter_sp._A19_bc63__testmultiplegenomes.RAST.CDS.1975, Psychrobacter_sp._A19_bc63__testmultiplegenomes.RAST.CDS.2631, Psychrobacter_sp._A19_bc63__testmultiplegenomes.RAST.CDS.1978, Psychrobacter_sp._A19_bc63__testmultiplegenomes.RAST.CDS.1977, Psychrobacter_sp._A19_bc63__testmultiplegenomes.RAST.CDS.3034, Psychrobacter_sp._A19_bc63__testmultiplegenomes.RAST.CDS.3234, Psychrobacter_sp._A19_bc63__testmultiplegenomes.RAST.CDS.10, Psychrobacter_sp._A19_bc63__testmultiplegenomes.RAST.CDS.9, Psychrobacter_sp._A19_bc63__testmultiplegenomes.RAST.CDS.2722, Psychrobacter_sp._A19_bc63__testmultiplegenomes.RAST.CDS.2448, Psychrobacter_sp._A19_bc63__testmultiplegenomes.RAST.CDS.2447, Psychrobacter_sp._A19_bc63__testmultiplegenomes.RAST.CDS.3065, Psychrobacter_sp._A19_bc63__testmultiplegenomes.RAST.CDS.105, Psychrobacter_sp._A19_bc63__testmultiplegenomes.RAST.CDS.3541, Psychrobacter_sp._A19_bc63__testmultiplegenomes.RAST.CDS.2026, Psychrobacter_sp._A19_bc63__testmultiplegenomes.RAST.CDS.2025, Psychrobacter_sp._A19_bc63__testmultiplegenomes.RAST.CDS.2462, Psychrobacter_sp._A19_bc63__testmultiplegenomes.RAST.CDS.2465, Psychrobacter_sp._A19_bc63__testmultiplegenomes.RAST.CDS.2464, Psychrobacter_sp._A19_bc63__testmultiplegenomes.RAST.CDS.1541, Psychrobacter_sp._A19_bc63__testmultiplegenomes.RAST.CDS.2719, Psychrobacter_sp._A19_bc63__testmultiplegenomes.RAST.CDS.81, Psychrobacter_sp._A19_bc63__testmultiplegenomes.RAST.CDS.2260, Psychrobacter_sp._A19_bc63__testmultiplegenomes.RAST.CDS.293, Psychrobacter_sp._A19_bc63__testmultiplegenomes.RAST.CDS.2996, Psychrobacter_sp._A19_bc63__testmultiplegenomes.RAST.CDS.2995, Psychrobacter_sp._A19_bc63__testmultiplegenomes.RAST.CDS.1631, Psychrobacter_sp._A19_bc63__testmultiplegenomes.RAST.CDS.2008, Psychrobacter_sp._A19_bc63__testmultiplegenomes.RAST.CDS.2003, Psychrobacter_sp._A19_bc63__testmultiplegenomes.RAST.CDS.401, Psychrobacter_sp._A19_bc63__testmultiplegenomes.RAST.CDS.400, Psychrobacter_sp._A19_bc63__testmultiplegenomes.RAST.CDS.399, Psychrobacter_sp._A19_bc63__testmultiplegenomes.RAST.CDS.2519, Psychrobacter_sp._A19_bc63__testmultiplegenomes.RAST.CDS.1818, Psychrobacter_sp._A19_bc63__testmultiplegenomes.RAST.CDS.1812, Psychrobacter_sp._A19_bc63__testmultiplegenomes.RAST.CDS.1816, Psychrobacter_sp._A19_bc63__testmultiplegenomes.RAST.CDS.1817, Psychrobacter_sp._A19_bc63__testmultiplegenomes.RAST.CDS.1814, Psychrobacter_sp._A19_bc63__testmultiplegenomes.RAST.CDS.1815, Psychrobacter_sp._A19_bc63__testmultiplegenomes.RAST.CDS.2512, Psychrobacter_sp._A19_bc63__testmultiplegenomes.RAST.CDS.2511, Psychrobacter_sp._A19_bc63__testmultiplegenomes.RAST.CDS.2598, Psychrobacter_sp._A19_bc63__testmultiplegenomes.RAST.CDS.1421, Psychrobacter_sp._A19_bc63__testmultiplegenomes.RAST.CDS.1422, Psychrobacter_sp._A19_bc63__testmultiplegenomes.RAST.CDS.1001, Psychrobacter_sp._A19_bc63__testmultiplegenomes.RAST.CDS.18, Psychrobacter_sp._A19_bc63__testmultiplegenomes.RAST.CDS.154, Psychrobacter_sp._A19_bc63__testmultiplegenomes.RAST.CDS.158, Psychrobacter_sp._A19_bc63__testmultiplegenomes.RAST.CDS.155, Psychrobacter_sp._A19_bc63__testmultiplegenomes.RAST.CDS.3116, Psychrobacter_sp._A19_bc63__testmultiplegenomes.RAST.CDS.2594, Psychrobacter_sp._A19_bc63__testmultiplegenomes.RAST.CDS.3105, Psychrobacter_sp._A19_bc63__testmultiplegenomes.RAST.CDS.1973, Psychrobacter_sp._A19_bc63__testmultiplegenomes.RAST.CDS.292, Psychrobacter_sp._A19_bc63__testmultiplegenomes.RAST.CDS.2513, Psychrobacter_sp._A19_bc63__testmultiplegenomes.RAST.CDS.531, Psychrobacter_sp._A19_bc63__testmultiplegenomes.RAST.CDS.2593